Metabolism of xenobiotics by cytochrome P450 in Francisella tularensis subsp. novicida
Subsystem of 264.27 (emmamglass/PATHGENN), a genome-scale metabolic model of Francisella tularensis subsp. novicida. It holds 24 reactions and 6 genes.
The model file names no subsystems; reactions are grouped by the subsystem or pathway that their identifiers have in BiGG, VMH, KEGG or MetaCyc, so a group may be only a fragment of its pathway.
The model names genes by KEGG entries, such as osg:BST96_11080. These are probably homologs, not this organism's own genes.

reaction | equation | compartment | EC | gene rule | PMID
rxn16246_c: glutathione-S-transferase | GSH + 2,3-Epoxyaflatoxin B1 <=> Aflatoxin B1exo-8,9-epoxide-GSH | cytosol | 2.5.1.18 | osg:BST96_11080 or cep:Cri9333_1664 or calo:Cal7507_4477 | -
rxn04895_c: 1,1-Dichloroethylene-Epoxide:Glutathione S-(Chloroepoxyethyl)Transferase [2-(S-Glutathionyl)Acetyl-Chloride-Forming] | 2,2-Dichlorooxirane + GSH <=> 2-(S-Glutathionyl)acetyl chloride + Cl- + H+ | cytosol | 2.5.1.18 | osg:BST96_11080 or cep:Cri9333_1664 or calo:Cal7507_4477 | -
rxn04903_c: Trichloroethene:Glutathione S-(1,2-Dichlorovinyl)Transferase | TCE + GSH <=> DCVG + H+ + Cl- | cytosol | 2.5.1.18 | osg:BST96_11080 or cep:Cri9333_1664 or calo:Cal7507_4477 | -
rxn07181_c: 2-(S-Glutathionyl)Acetyl-Chloride:Glutathione 2-(S-Glutathionyl)Acetyltransferase | GSH + 2-(S-Glutathionyl)acetyl chloride <=> 2-(S-Glutathionyl)acetyl glutathione + H+ + Cl- | cytosol | 2.5.1.18 | osg:BST96_11080 or cep:Cri9333_1664 or calo:Cal7507_4477 | -
rxn04896_c: Chloroacetyl-Chloride:Glutathione S-Chloroacetyltransferase | Chloroacetyl chloride + GSH <=> S-(2-Chloroacetyl)glutathione + H+ + Cl- | cytosol | 2.5.1.18 | osg:BST96_11080 or cep:Cri9333_1664 or calo:Cal7507_4477 | -
rxn04832_c: 1-Nitro-5-Hydroxy-6-Glutathionyl-5,6-Dihydronaphthalene Glutathione-Lyase (Epoxide-Forming) | 1-Nitronaphthalene-5,6-oxide + GSH <=> 1-Nitro-5-hydroxy-6-glutathionyl-5,6-dihydronaphthalene | cytosol | 2.5.1.18 | osg:BST96_11080 or cep:Cri9333_1664 or calo:Cal7507_4477 | -
rxn04830_c: 1-Nitro-7-Hydroxy-8-Glutathionyl-7,8-Dihydronaphthalene Glutathione-Lyase (Epoxide-Forming) | 1-Nitronaphthalene-7,8-oxide + GSH <=> 1-Nitro-7-hydroxy-8-glutathionyl-7,8-dihydronaphthalene | cytosol | 2.5.1.18 | osg:BST96_11080 or cep:Cri9333_1664 or calo:Cal7507_4477 | -
rxn04873_c: 2,3-Dihydro-2-S-Glutathionyl-3-Hydroxy Bromobenzene Glutathione-Lyase (Epoxide-Forming) | Bromobenzene-2,3-oxide + GSH <=> 2,3-Dihydro-2-S-glutathionyl-3-hydroxy bromobenzene | cytosol | 2.5.1.18 | osg:BST96_11080 or cep:Cri9333_1664 or calo:Cal7507_4477 | -
rxn15652_c: 7,8-dihydro-7-hydroxy-8-S-glutathionyl-benzo[a]pyrene hydrolase | Benzo[a]pyrene-cis-7,8-dihydrodiol + GSH <=> 7,8-Dihydro-7-hydroxy-8-S-glutathionyl-benzo[a]pyrene + H2O | cytosol | 2.5.1.18 | osg:BST96_11080 or cep:Cri9333_1664 or calo:Cal7507_4477 | -
rxn04811_c: (1S)-Hydroxy-(2S)-Glutathionyl-1,2-Dihydronaphthalene Glutathione-Lyase (Epoxide-Forming) | (1S,2R)-Naphthalene epoxide + GSH <=> (1S)-Hydroxy-(2S)-glutathionyl-1,2-dihydronaphthalene | cytosol | 2.5.1.18 | osg:BST96_11080 or cep:Cri9333_1664 or calo:Cal7507_4477 | -
rxn04894_c: S-(2,2-Dichloro-1-Hydroxy)Ethyl-Glutathione 2,2-Dichloroacetaldehyde-Lyase (Glutathione-Forming) | 2,2-Dichloroacetaldehyde + GSH <=> S-(2,2-Dichloro-1-hydroxy)ethyl glutathione | cytosol | 2.5.1.18 | osg:BST96_11080 or cep:Cri9333_1664 or calo:Cal7507_4477 | -
rxn04886_c: 4,5-Dihydro-4-Hydroxy-5-S-Glutathionyl-Benzo[A]Pyrene Glutathione-Lyase (Epoxide-Forming) | Benzo[a]pyrene-4,5-oxide + GSH <=> 4,5-Dihydro-4-hydroxy-5-S-glutathionyl-benzo[a]pyrene | cytosol | 2.5.1.18 | osg:BST96_11080 or cep:Cri9333_1664 or calo:Cal7507_4477 | -
rxn31883_c: 2-Bromoacetaldehyde:Glutathione S-(Formylmethyl)Transferase | 2-Bromoacetaldehyde + GSH <=> HBr + S-(Formylmethyl)glutathione + H+ | cytosol | 2.5.1.18 | osg:BST96_11080 or cep:Cri9333_1664 or calo:Cal7507_4477 | -
rxn32152_c: 1,2-Dibromoethane:Glutathione Ethylenetransferase | 1,2-Dibromoethane + GSH <=> Glutathione episulfonium ion + H+ + 2 HBr | cytosol | 2.5.1.18 | osg:BST96_11080 or cep:Cri9333_1664 or calo:Cal7507_4477 | -
rxn04810_c: (1R)-Glutathionyl-(2R)-Hydroxy-1,2-Dihydronaphthalene Glutathione-Lyase (Epoxide-Forming) | GSH + (1S,2R)-Naphthalene epoxide <=> (1R)-Glutathionyl-(2R)-hydroxy-1,2-dihydronaphthalene | cytosol | 2.5.1.18 | osg:BST96_11080 or cep:Cri9333_1664 or calo:Cal7507_4477 | -
rxn04872_c: 3,4-Dihydro-3-Hydroxy-4-S-Glutathionyl Bromobenzene Glutathione-Lyase (Epoxide-Forming) | Bromobenzene-3,4-oxide + GSH <=> 3,4-Dihydro-3-hydroxy-4-S-glutathionyl bromobenzene | cytosol | 2.5.1.18 | osg:BST96_11080 or cep:Cri9333_1664 or calo:Cal7507_4477 | -
rxn04833_c: 1-Nitro-5-Glutathionyl-6-Hydroxy-5,6-Dihydronaphthalene Glutathione-Lyase (Epoxide-Forming) | GSH + 1-Nitronaphthalene-5,6-oxide <=> 1-Nitro-5-glutathionyl-6-hydroxy-5,6-dihydronaphthalene | cytosol | 2.5.1.18 | osg:BST96_11080 or cep:Cri9333_1664 or calo:Cal7507_4477 | -
rxn04809_c: (1R)-Hydroxy-(2R)-Glutathionyl-1,2-Dihydronaphthalene Glutathione-Lyase (Epoxide-Forming) | (1R,2S)-Naphthalene epoxide + GSH <=> (1R)-Hydroxy-(2R)-glutathionyl-1,2-dihydronaphthalene | cytosol | 2.5.1.18 | osg:BST96_11080 or cep:Cri9333_1664 or calo:Cal7507_4477 | -
rxn04831_c: 1-Nitro-7-Glutathionyl-8-Hydroxy-7,8-Dihydronaphthalene Glutathione-Lyase (Epoxide-Forming) | GSH + 1-Nitronaphthalene-7,8-oxide <=> 1-Nitro-7-glutathionyl-8-hydroxy-7,8-dihydronaphthalene | cytosol | 2.5.1.18 | osg:BST96_11080 or cep:Cri9333_1664 or calo:Cal7507_4477 | -
rxn16252_c: R09415 | 6-[2,3-Dihydroxy-1-(hydroxymethyl)propyl]-1,2-dihydro-7-hydroxy-9-methoxy-cyclopenta[c][1]benzopyran-3,4-dione => 2 H+ + alpha-(1,2-Dihydroxyethyl)-1,2,3,4-tetrahydro-7-hydroxy-9-methoxy-3,4-dioxocyclopenta[c][1]benzopyran-6-acetaldehyde | cytosol | - | mbj:KQ51_00727 | -
rxn16250_c: R09413 | alpha-(1,2-Dihydroxyethyl)-1,2,3,4-tetrahydro-7-hydroxy-9-methoxy-3,4-dioxocyclopenta[c][1]benzopyran-6-acetaldehyde => 2 H+ + Aflatoxin B1 dialdehyde | cytosol | - | mbj:KQ51_00727 | -
rxn16251_c: R09414 | 6-[2,3-Dihydroxy-1-(hydroxymethyl)propyl]-1,2-dihydro-7-hydroxy-9-methoxy-cyclopenta[c][1]benzopyran-3,4-dione => 2 H+ + 1,2,3,4-Tetrahydro-alpha,7-dihydroxy-beta-(hydroxymethyl)-9-methoxy-3,4-dioxocyclopenta[c][1]benzopyran-6-propanal | cytosol | - | mbj:KQ51_00727 | -
rxn16249_c: R09412 | 1,2,3,4-Tetrahydro-alpha,7-dihydroxy-beta-(hydroxymethyl)-9-methoxy-3,4-dioxocyclopenta[c][1]benzopyran-6-propanal => Aflatoxin B1 dialdehyde + 2 H+ | cytosol | - | mbj:KQ51_00727 | -
rxn32682_c: Trichloroethanol:NAD+ oxidoreductase | Chloral hydrate + NADH + H+ <=> Trichloroethanol + H2O + NAD | cytosol | 1.1.1.1 | ftn:FTN_0409 or efa:EF0111 | -

Genes: osg:BST96_11080, cep:Cri9333_1664, calo:Cal7507_4477, mbj:KQ51_00727, ftn:FTN_0409, efa:EF0111